Cardiolipin Biosynthesis CL(i-12:0/a-17:0/i-22:0/24:0) (SMP0420408)

Organism: Mus musculus
Category: Metabolite Pathway / Metabolic

Description
Cardiolipin (CL) is an important component of the inner mitochondrial membrane where it constitutes about 20% of the total lipid composition. It is essential for the optimal function of numerous enzymes that are involved in mitochondrial energy metabolism (Wikipedia). Cardiolipin biosynthesis occurs mainly in the mitochondria, but there also exists an alternative synthesis route for CDP-diacylglycerol that takes place in the endoplasmic reticulum. This second route may supplement this pathway. All membrane-localized enzymes are coloured dark green in the image. First, dihydroxyacetone phosphate (or glycerone phosphate) from glycolysis is used by the cytosolic enzyme glycerol-3-phosphate dehydrogenase [NAD(+)] to synthesize sn-glycerol 3-phosphate. Second, the mitochondrial outer membrane enzyme glycerol-3-phosphate acyltransferase esterifies an acyl-group to the sn-1 position of sn-glycerol 3-phosphate to form 1-acyl-sn-glycerol 3-phosphate (lysophosphatidic acid or LPA). Third, the enzyme 1-acyl-sn-glycerol-3-phosphate acyltransferase converts LPA into phosphatidic acid (PA or 1,2-diacyl-sn-glycerol 3-phosphate) by esterifying an acyl-group to the sn-2 position of the glycerol backbone. PA is then transferred to the inner mitochondrial membrane to continue cardiolipin synthesis. Fourth, magnesium-dependent phosphatidate cytidylyltransferase catalyzes the conversion of PA into CDP-diacylglycerol. Fifth, CDP-diacylglycerol--glycerol-3-phosphate 3-phosphatidyltransferase synthesizes phosphatidylglycerophosphate (PGP). Sixth, phosphatidylglycerophosphatase and protein-tyrosine phosphatase dephosphorylates PGP to form phosphatidylglycerol (PG). Last, cardiolipin synthase catalyzes the synthesis of cardiolipin by transferring a phosphatidyl group from a second CDP-diacylglycerol to PG. It requires a divalent metal cation cofactor.

Proteins
Glycerol-3-phosphate dehydrogenase [NAD(+)], cytoplasmic (Gpd1, P13707); Glycerol-3-phosphate dehydrogenase [NAD(+)], cytoplasmic (Gpd1, Q5DTS5); 1-Acyl-sn-glycerol-3-phosphate acyltransferase epsilon (Agpat5, Q9D1E8); 1-acyl-sn-glycerol-3-phosphate acyltransferase epsilon (Agpat5, Q8CGN6); Phosphatidate cytidylyltransferase 2 (Cds2, Q99L43); Phosphatidate cytidylyltransferase 2 (Cds2, Q6NSU1); CDP-diacylglycerol--glycerol-3-phosphate 3-phosphatidyltransferase, mitochondrial (Pgs1, Q8BHF7); CDP-diacylglycerol--glycerol-3-phosphate 3-phosphatidyltransferase, mitochondrial (Pgs1, Q8R4R7); Phosphatidylglycerophosphatase and protein-tyrosine phosphatase 1 (Ptpmt1, Q66GT5); Phosphatidylglycerophosphatase and protein-tyrosine phosphatase 1 (Ptpmt1, Q9D622); Glycerol-3-phosphate acyltransferase; Cardiolipin synthase

Genes in the diagram
Gpam, Crls1

Metabolites
Anteisoheptadecanoyl-CoA; CDP-DG(i-12:0/a-17:0); Coenzyme A; Cytidine monophosphate; Cytidine triphosphate; Dihydroxyacetone phosphate; Glycerol 3-phosphate; Hydrogen Ion; Isododecanoyl-CoA; LysoPA(i-12:0/0:0); NAD; NADH; PA(i-12:0/a-17:0); PG(16:0/16:0); PGP(i-12:0/a-17:0); Phosphate; Pyrophosphate; Water

Reactions among these elements
1. Dihydroxyacetone phosphate + NADH => Glycerol 3-phosphate + NAD; catalysed by Glycerol-3-phosphate dehydrogenase [NAD(+)], cytoplasmic (Gpd1)
2. Isododecanoyl-CoA + Glycerol 3-phosphate => Coenzyme A + LysoPA(i-12:0/0:0); catalysed by Glycerol-3-phosphate acyltransferase
3. LysoPA(i-12:0/0:0) + Anteisoheptadecanoyl-CoA => PA(i-12:0/a-17:0) + Coenzyme A; catalysed by 1-Acyl-sn-glycerol-3-phosphate acyltransferase epsilon
4. Cytidine triphosphate + PA(i-12:0/a-17:0) => Pyrophosphate + CDP-DG(i-12:0/a-17:0); catalysed by Phosphatidate cytidylyltransferase 2
5. CDP-DG(i-12:0/a-17:0) + Glycerol 3-phosphate => PGP(i-12:0/a-17:0) + Cytidine monophosphate; catalysed by CDP-diacylglycerol--glycerol-3-phosphate 3-phosphatidyltransferase, mitochondrial

References
PMID 3027100, PMID 3755721, PMID 3015943, PMID 1721057, PMID 16682971, PMID 16141072